D-glucarate degradation I in Pseudomonas putida KT2440
Subsystem of RA11 (SystemsBioinformatics/pub-data), a genome-scale metabolic model of Pseudomonas putida KT2440. It holds 3 reactions and 4 genes.

1. D-glucarate dehydratase (GLUCARDEHYDRA-RXN), EC 4.2.1.40
   D-glucarate → 5-dehydro-4-deoxy-D-glucarate + H2O  (system)
   Genes: PP_4757

2. tartronate semialdehyde reductase (TSA-REDUCT-RXN), EC 1.1.1.60
   NADH-P-OR-NOP + H+ + tartronate semialdehyde → D-glycerate + NAD(P)+  (system)
   Genes: PP_1143

3. glycerate 2-kinase (GKI-RXN), EC 2.7.1.165
   ATP + D-glycerate → 2-phospho-D-glycerate + ADP + H+  (system)
   Genes: PP_3178 or PP_4300

Genes: PP_4757, PP_3178, PP_4300, PP_1143